Geobacter sulfurreducens KN400 (jmcamza/biotech-strains-gems): Lipopolysaccharide Biosynthesis / Recycling
Organism: Geobacter sulfurreducens KN400
57 reactions and 36 genes.
The model file names no subsystems; reactions are grouped by the subsystem or pathway that their identifiers have in BiGG, VMH, KEGG or MetaCyc, so a group may be only a fragment of its pathway.

1. KDO(2)-lipid IV A transport via ABC system (periplasm to extracellular) (K2L4Aabctex)
   ATP [cytosol] + H2O [cytosol] + KDO(2)-lipid IV(A) [periplasm] → ADP [cytosol] + H+ [cytosol] + Phosphate [cytosol] + KDO(2)-lipid IV(A) [extracellular space]
   Genes: WP_010942534.1 and WP_010942535.1 and WP_010942567.1 and WP_010942568.1 and WP_010942848.1 and WP_010943003.1 and WP_014551703.1

2. KDO(2)-Lipid IV(A) 3-O-deacetylase (n-C14:0) (extracellular membrane) (K2L4A3ODAex)
   H2O + KDO(2)-lipid IV(A) → H+ + 3-hydroxy tetradecanoate (n-C14:0) + KDO(2)-lipid IV(B)  (extracellular space)
   Genes: WP_010944026.1

3. 3-deoxy -D-manno-octulosonic -acid 8-phosphate synthase (KDOPS), EC 2.5.1.55
   D-Arabinose 5-phosphate + H2O + Phosphoenolpyruvate → 3-Deoxy-D-manno-octulosonate 8-phosphate + Phosphate  (cytosol)
   Genes: WP_010942539.1

4. 3-deoxy-manno-octulosonate-8-phosphatase (KDOPP), EC 3.1.3.45
   H2O + 3-Deoxy-D-manno-octulosonate 8-phosphate → 3-Deoxy-D-manno-2-octulosonate + Phosphate  (cytosol)
   Genes: WP_010942537.1

5. 3-deoxy-manno-octulosonate cytidylyltransferase (KDOCT2), EC 2.7.7.38
   CTP + 3-Deoxy-D-manno-2-octulosonate → CMP-3-deoxy-D-manno-octulosonate + Diphosphate  (cytosol)
   Genes: WP_010942541.1

6. 3-deoxy-D-manno-octulosonic acid transferase (MOAT), EC 2.4.99.12
   CMP-3-deoxy-D-manno-octulosonate + 2,3,2'3'-Tetrakis(beta-hydroxymyristoyl)-D-glucosaminyl-1,6-beta-D-glucosamine 1,4'-bisphosphate → CMP + H+ + KDO-lipid IV(A)  (cytosol)
   Genes: WP_014551760.1

7. 3-deoxy-D-manno-octulosonic acid transferase (MOAT2), EC 2.4.99.13
   CMP-3-deoxy-D-manno-octulosonate + KDO-lipid IV(A) → CMP + H+ + KDO(2)-lipid IV(A)  (cytosol)
   Genes: WP_014551760.1

8. Endotoxin Synthesis (lauroyl transferase) (EDTXS1), EC 2.3.1.241
   Dodecanoyl-ACP (n-C12:0ACP) + KDO(2)-lipid IV(A) → Acyl carrier protein + KDO(2)-lipid IV(A) with laurate  (cytosol)
   Genes: WP_010944030.1

9. UDP-N-acetylglucosamine acyltransferase (UAGAAT), EC 2.3.1.129
   (R)-3-Hydroxytetradecanoyl-[acyl-carrier protein] + UDP-N-acetyl-D-glucosamine ⇌ Acyl carrier protein + UDP-3-O-(3-hydroxytetradecanoyl)-N-acetylglucosamine  (cytosol)
   Genes: WP_010941664.1 or WP_010942904.1

10. UDP-2-N-acetylglucose-2,3-diamine acyltransferase (UAGAATN)
   (R)-3-Hydroxytetradecanoyl-[acyl-carrier protein] + UDP-2-N-acetylglucose-2,3-diamine ⇌ Acyl carrier protein + H+ + UDP-3-N-(3-hydroxytetradecanoyl)-2-N-acetylglucosediamine  (cytosol)
   Genes: WP_010941664.1 or WP_010942904.1

11. UDP-3-N-2-N-acetylglucosediamine deacetylase (UHGADAN)
   H2O + UDP-3-N-(3-hydroxytetradecanoyl)-2-N-acetylglucosediamine → Acetate + UDP-3-N-(3-hydroxytetradecanoyl)-glucose-2,3-diamine  (cytosol)
   Genes: WP_010941392.1

12. UDP-3-N-(3-hydroxymyristoyl)glucosediamine 2-N-acyltransferase (U23GAATN)
   (R)-3-Hydroxytetradecanoyl-[acyl-carrier protein] + UDP-3-N-(3-hydroxytetradecanoyl)-glucose-2,3-diamine → Acyl carrier protein + H+ + UDP-2,3-bis(3-hydroxytetradecanoyl)glucosediamine  (cytosol)
   Genes: WP_010942906.1

13. Lipid A disaccaride synthase (glucosediaminyl) (LPADSSN)
   2,3-Bis(3-hydroxytetradecanoyl)-beta-D-glucosediamine 1-phosphate + UDP-2,3-bis(3-hydroxytetradecanoyl)glucosediamine → H+ + UDP + Lipid A Disaccharide (glucosediaminyl)  (cytosol)
   Genes: WP_010942901.1

14. Tetraacyldisaccharide 4'kinase (glucosediaminyl) (TDSKN)
   ATP + Lipid A Disaccharide (glucosediaminyl) → ADP + H+ + 2,3,2'3'-Tetrakis(beta-hydroxymyristoyl)-D-glucosaminyl-1,6-beta-D-glucosediaminyl 1,4'-bisphosphate  (cytosol)
   Genes: WP_010942898.1

15. 3-deoxy-D-manno-octulosonic acid transferase (glucosediaminyl) (MOATN)
   CMP-3-deoxy-D-manno-octulosonate + 2,3,2'3'-Tetrakis(beta-hydroxymyristoyl)-D-glucosaminyl-1,6-beta-D-glucosediaminyl 1,4'-bisphosphate → CMP + H+ + KDO-lipid IV(A) (glucosediaminyl)  (cytosol)
   Genes: WP_014551760.1

16. 3-deoxy-D-manno-octulosonic acid transferase (glucosediaminyl) (MOAT2N)
   CMP-3-deoxy-D-manno-octulosonate + KDO-lipid IV(A) (glucosediaminyl) → CMP + H+ + KDO(2)-lipid IV(A) (glucosediaminyl)  (cytosol)
   Genes: WP_014551760.1

17. Endotoxin Synthesis (lauroyl transferase) (glucosediaminyl) (EDTXS1N)
   Dodecanoyl-ACP (n-C12:0ACP) + KDO(2)-lipid IV(A) (glucosediaminyl) → Acyl carrier protein + KDO(2)-lipid IV(A) with laurate (glucosediaminyl)  (cytosol)
   Genes: WP_010944030.1

18. Endotoxin Synthesis (myristoyl transferase) (glucosediaminyl) (EDTXS2N)
   Myristoyl-ACP (n-C14:0ACP) + KDO(2)-lipid IV(A) with laurate (glucosediaminyl) → Acyl carrier protein + KDO(2)-lipid (A) (glucosediaminyl)  (cytosol)

19. Heptosyltransferase I (LPS core synthesis) (glucosediaminyl) (HEPT1N)
   ADP-L-glycero-D-manno-heptose + KDO(2)-lipid (A) (glucosediaminyl) → ADP + H+ + Heptosyl-kdo2-lipidA (glucosediaminyl)  (cytosol)
   Genes: WP_010942882.1

20. Heptosyltransferase II (LPS core synthesis) (glucosediaminyl) (HEPT2N)
   ADP-L-glycero-D-manno-heptose + Heptosyl-kdo2-lipidA (glucosediaminyl) → ADP + H+ + Heptosyl-heptosyl-kdo2-lipidA (glucosediaminyl)  (cytosol)
   Genes: WP_010942896.1

21. Glucosyltransferase (LPS core synthesis) (glucosediamine) (glucosyl-(1->4Hep1)-heptosyl-(1->3)-heptosyl-(1->5)-kdo2-lipidA) (GLCTR4N)
   UDPglucose + Heptosyl-heptosyl-kdo2-lipidA (glucosediaminyl) → H+ + UDP + Glucosyl-heptosyl-heptosyl-kdo2-lipidA (glucosediamine)  (cytosol)
   Genes: WP_010942894.1

22. Heptosyltransferase (LPS core synthesis) (glucosediamine) (heptosyl-(1->3Hep2)-glucosyl-(1->4Hep1)-heptosyl-(1->3)-heptosyl-(1->5)-kdo2-lipidA) (HEPT5N)
   ADP-L-glycero-D-manno-heptose + Glucosyl-heptosyl-heptosyl-kdo2-lipidA (glucosediamine) → ADP + H+ + Heptosyl-glucosyl-heptosyl-heptosyl-kdo2-lipidA (glucosediamine)  (cytosol)
   Genes: WP_010942892.1

23. Geobacter metallireucens modelified lipid A transport via ABC system (periplasm) (GM2LIPAabcpp)
   ATP [cytosol] + H2O [cytosol] + Heptosyl-glucosyl-heptosyl-heptosyl-kdo2-lipidA (glucosediamine) [cytosol] → ADP [cytosol] + H+ [cytosol] + Phosphate [cytosol] + Heptosyl-glucosyl-heptosyl-heptosyl-kdo2-lipidA (glucosediamine) [periplasm]
   Genes: WP_010942900.1

24. 4-amino-4-deoxy-L-arabinotransferase (LPS lipid A modification, periplasmic face of membrane)) (LA4NTGM2pp)
   Undecaprenyl phosphate-4-amino-4-deoxy-L-arabinose + Heptosyl-glucosyl-heptosyl-heptosyl-kdo2-lipidA (glucosediamine) → Undecaprenyl phosphate + 4-Amino-4-deoxy-L-arabinose modified core oligosaccharide lipid A (G. metallireducens, variant 2)  (periplasm)

25. G. metallireducens core lipid A transport via ABC system (periplasm to extracellular) (GM2LIPAabctex)
   ATP [cytosol] + H2O [cytosol] + 4-Amino-4-deoxy-L-arabinose modified core oligosaccharide lipid A (G. metallireducens, variant 2) [periplasm] → ADP [cytosol] + H+ [cytosol] + Phosphate [cytosol] + 4-Amino-4-deoxy-L-arabinose modified core oligosaccharide lipid A (G. metallireducens, variant 2) [extracellular space]
   Genes: WP_010942534.1 and WP_010942535.1 and WP_010942567.1 and WP_010942568.1 and WP_010942848.1 and WP_010943003.1 and WP_014551703.1

26. Undecaprenyl phosphate transport (cytoplasm to periplasm) (UDCPPtppi)
   Undecaprenyl phosphate [periplasm] → Undecaprenyl phosphate [cytosol]

27. Undecaprenyl phosphate-L-Ara4FN transferase (UPLA4FNT)
   Undecaprenyl phosphate + Uridine 5''-diphospho-{beta}-4-deoxy-4-formamido-L-arabinose → Undecaprenyl phosphate-4-amino-4-formyl-L-arabinose + UDP  (cytosol)
   Genes: WP_010941286.1

28. Undecaprenyl phosphate-L-Ara4FN formylase (UPLA4FNF)
   H2O + Undecaprenyl phosphate-4-amino-4-formyl-L-arabinose → Formate + Undecaprenyl phosphate-4-amino-4-deoxy-L-arabinose  (cytosol)
   Genes: WP_010943193.1

29. Transport (cytoplasm to periplasm) (ULA4Ntppi)
   Undecaprenyl phosphate-4-amino-4-deoxy-L-arabinose [cytosol] → Undecaprenyl phosphate-4-amino-4-deoxy-L-arabinose [periplasm]

30. 4-amino-4-deoxy-L-arabinotransferase (LPS lipid A modification, periplasmic face of membrane)) (LA4NTGM1pp)
   Undecaprenyl phosphate-4-amino-4-deoxy-L-arabinose + Heptosyl-glucosyl-heptosyl-heptosyl-kdo2-lipidA → Undecaprenyl phosphate + 4-Amino-4-deoxy-L-arabinose modified core oligosaccharide lipid A (G. metallireducens, variant 1)  (periplasm)

31. G. metallireducens core lipid A transport via ABC system (periplasm to extracellular) (GM1LIPAabctex)
   ATP [cytosol] + H2O [cytosol] + 4-Amino-4-deoxy-L-arabinose modified core oligosaccharide lipid A (G. metallireducens, variant 1) [periplasm] → ADP [cytosol] + H+ [cytosol] + Phosphate [cytosol] + 4-Amino-4-deoxy-L-arabinose modified core oligosaccharide lipid A (G. metallireducens, variant 1) [extracellular space]
   Genes: WP_010942534.1 and WP_010942535.1 and WP_010942567.1 and WP_010942568.1 and WP_010942848.1 and WP_010943003.1 and WP_014551703.1

32. Geobacter metallireducens Lipid A (variant 1) 3-O-deacetylase (n-C14:0) (extracellular membrane) (GM1LIPA3ODAex)
   H2O + 4-Amino-4-deoxy-L-arabinose modified core oligosaccharide lipid A (G. metallireducens, variant 1) → H+ + 3-hydroxy tetradecanoate (n-C14:0) + 4-Amino-4-deoxy-L-arabinose modified core oligosaccharide lipid B (G. metallireducens, variant 1)  (extracellular space)
   Genes: WP_010944026.1

33. UDP-N-2,N-3-di-(3-hydroxyacyl)glucosediamine pyrophosphatase (USHDN)
   H2O + UDP-2,3-bis(3-hydroxytetradecanoyl)glucosediamine → 2 H+ + UMP + 2,3-Bis(3-hydroxytetradecanoyl)-beta-D-glucosediamine 1-phosphate  (cytosol)
   Genes: WP_014551830.1

34. UDP-3-O-acetylglucosamine deacetylase (UHGADA), EC 3.5.1.108
   H2O + UDP-3-O-(3-hydroxytetradecanoyl)-N-acetylglucosamine → Acetate + UDP-3-O-(3-hydroxytetradecanoyl)-D-glucosamine  (cytosol)
   Genes: WP_010941392.1

35. UDP-3-O-(3-hydroxymyristoyl)glucosamine acyltransferase (U23GAAT), EC 2.3.1.191
   (R)-3-Hydroxytetradecanoyl-[acyl-carrier protein] + UDP-3-O-(3-hydroxytetradecanoyl)-D-glucosamine → Acyl carrier protein + H+ + UDP-2,3-bis(3-hydroxytetradecanoyl)glucosamine  (cytosol)
   Genes: WP_010942906.1

36. Lipid A disaccaride synthase (LPADSS), EC 2.4.1.182
   2,3-Bis(3-hydroxytetradecanoyl)-beta-D-glucosaminyl 1-phosphate + UDP-2,3-bis(3-hydroxytetradecanoyl)glucosamine → H+ + Lipid A Disaccharide + UDP  (cytosol)
   Genes: WP_010942901.1

37. Tetraacyldisaccharide 4'kinase (TDSK), EC 2.7.1.130
   ATP + Lipid A Disaccharide → ADP + H+ + 2,3,2'3'-Tetrakis(beta-hydroxymyristoyl)-D-glucosaminyl-1,6-beta-D-glucosamine 1,4'-bisphosphate  (cytosol)
   Genes: WP_010942898.1

38. UDP-sugar hydrolase (USHD), EC 3.6.1.54
   H2O + UDP-2,3-bis(3-hydroxytetradecanoyl)glucosamine → 2 H+ + 2,3-Bis(3-hydroxytetradecanoyl)-beta-D-glucosaminyl 1-phosphate + UMP  (cytosol)
   Genes: WP_014551830.1

39. Endotoxin Synthesis (myristoyl transferase) (EDTXS2), EC 2.3.1.243
   KDO(2)-lipid IV(A) with laurate + Myristoyl-ACP (n-C14:0ACP) → Acyl carrier protein + KDO(2)-lipid (A)  (cytosol)

40. Heptosyltransferase I (LPS core synthesis) (HEPT1), EC 2.4
   ADP-L-glycero-D-manno-heptose + KDO(2)-lipid (A) → ADP + H+ + Heptosyl-kdo2-lipidA  (cytosol)
   Genes: WP_010942882.1

41. Heptosyltransferase II (LPS core synthesis) (HEPT2), EC 2
   ADP-L-glycero-D-manno-heptose + Heptosyl-kdo2-lipidA → ADP + H+ + Heptosyl-heptosyl-kdo2-lipidA  (cytosol)
   Genes: WP_010942896.1

42. Glucosyltransferase (LPS core synthesis) (glucosyl-(1->4Hep1)-heptosyl-(1->3)-heptosyl-(1->5)-kdo2-lipidA) (GLCTR4)
   Heptosyl-heptosyl-kdo2-lipidA + UDPglucose → H+ + UDP + Glucosyl-heptosyl-heptosyl-kdo2-lipidA  (cytosol)
   Genes: WP_010942894.1

43. Heptosyltransferase (LPS core synthesis) (heptosyl-(1->3Hep2)-glucosyl-(1->4Hep1)-heptosyl-(1->3)-heptosyl-(1->5)-kdo2-lipidA) (HEPT5)
   ADP-L-glycero-D-manno-heptose + Glucosyl-heptosyl-heptosyl-kdo2-lipidA → ADP + H+ + Heptosyl-glucosyl-heptosyl-heptosyl-kdo2-lipidA  (cytosol)
   Genes: WP_010942892.1

44. Geobacter metallireucens modelified lipid A transport via ABC system (periplasm) (GM1LIPAabcpp)
   ATP [cytosol] + H2O [cytosol] + Heptosyl-glucosyl-heptosyl-heptosyl-kdo2-lipidA [cytosol] → ADP [cytosol] + H+ [cytosol] + Phosphate [cytosol] + Heptosyl-glucosyl-heptosyl-heptosyl-kdo2-lipidA [periplasm]
   Genes: WP_010942900.1

45. Lipid A transport via ABC system (periplasm) (LIPAabcpp)
   ATP [cytosol] + H2O [cytosol] + KDO(2)-lipid (A) [cytosol] → ADP [cytosol] + H+ [cytosol] + Phosphate [cytosol] + KDO(2)-lipid (A) [periplasm]
   Genes: WP_010942900.1 or WP_014551719.1

46. Lipid A transport via ABC system (periplasm to extracellular) (LIPAabctex)
   ATP [cytosol] + H2O [cytosol] + KDO(2)-lipid (A) [periplasm] → ADP [cytosol] + H+ [cytosol] + Phosphate [cytosol] + KDO(2)-lipid (A) [extracellular space]
   Genes: WP_010942534.1 and WP_010942535.1 and WP_010942567.1 and WP_010942568.1 and WP_010942848.1 and WP_010943003.1 and WP_014551703.1

47. Lipid A 3-O-deacetylase (n-C14:0) (extracellular membrane) (LIPA3ODAex)
   H2O + KDO(2)-lipid (A) → H+ + 3-hydroxy tetradecanoate (n-C14:0) + KDO(2)-lipid (B)  (extracellular space)
   Genes: WP_010944026.1

48. Sedoheptulose 7-phosphate isomerase (S7PI), EC 5.3.1.28
   Sedoheptulose 7-phosphate → D-Glycero-D-manno-heptose 7-phosphate  (cytosol)
   Genes: WP_014551745.1

49. D-glycero-D-manno-heptose 7-phosphate kinase (GMHEPK)
   ATP + D-Glycero-D-manno-heptose 7-phosphate → ADP + D-Glycero-D-manno-heptose 1,7-bisphosphate + H+  (cytosol)
   Genes: WP_014551252.1 or WP_014551743.1

50. D-glycero-D-manno-heptose 1,7-bisphosphate phosphatase (GMHEPPA)
   D-Glycero-D-manno-heptose 1,7-bisphosphate + H2O → D-Glycero-D-manno-heptose 1-phosphate + Phosphate  (cytosol)
   Genes: WP_014551742.1

51. D-glycero-D-manno-hepose 1-phosphate adenyltransferase (GMHEPAT), EC 2.7.7.70
   ATP + D-Glycero-D-manno-heptose 1-phosphate + H+ → ADP-D-glycero-D-manno-heptose + Diphosphate  (cytosol)
   Genes: WP_014551252.1 or WP_014551743.1

52. ADP-D-glycero-D-manno-heptose epimerase (AGMHE), EC 5.1.3.20
   ADP-D-glycero-D-manno-heptose → ADP-L-glycero-D-manno-heptose  (cytosol)

53. UDP-N-acetylglucosamine 3-dehydrogenase, NAD-dependent (UACGAMDH)
   NAD+ + UDP-N-acetyl-D-glucosamine ⇌ H+ + NADH + UDP-2-acetamido-2-deoxy-alpha-D-ribo-hexopyranos-3-ulose  (cytosol)
   Genes: WP_010942903.1

54. UDP-2-acetamido-2-deoxy-alpha-D-ribo-hexopyranos-3-ulose 3-aminotransferase (UACGAMOAT)
   L-Glutamate + UDP-2-acetamido-2-deoxy-alpha-D-ribo-hexopyranos-3-ulose ⇌ 2-Oxoglutarate + UDP-2-N-acetylglucose-2,3-diamine  (cytosol)
   Genes: WP_010942902.1

55. UDP-4''-ketopentose:UDP-4-amino-4-deoxy-L-arabinose aminotransferase (UDPKAAT), EC 2.6.1.87
   L-Glutamate + UDP-4-keto-pyranose ⇌ 2-Oxoglutarate + Uridine 5''-diphospho-{beta}-4-deoxy-4-amino-L-arabinose  (cytosol)
   Genes: WP_010942618.1 or WP_014552051.1

56. UDP-L-Ara4N formyltransferase (ULA4NFT), EC 2.1.2.13
   10-Formyltetrahydrofolate + Uridine 5''-diphospho-{beta}-4-deoxy-4-amino-L-arabinose → H+ + 5,6,7,8-Tetrahydrofolate + Uridine 5''-diphospho-{beta}-4-deoxy-4-formamido-L-arabinose  (cytosol)

57. UDP-glucuronate C-4'' decarboxylase (UDPGDC), EC 1.1.1.305
   NAD+ + UDP-D-glucuronate → CO2 + NADH + UDP-4-keto-pyranose  (cytosol)